One subsystem of SRR22360839_bin.14 (ParkinsonLab/Chicken_microbiome), a genome-scale metabolic model of an organism or community that the file does not name: 5 reactions and 5 genes.

1. Phosphoenolpyruvate:UDP-N-acetyl-D-glucosamine 1-carboxyvinyl-transferase, EC 2.5.1.7
   UDP-N-acetylglucosamine + Phosphoenolpyruvate -> Phosphate + UDP-N-acetylglucosamine enolpyruvate  (cytosol)
   Genes: k141_132710_1465_2427 or k141_4480_1360_107
   KEGG R00660; MetaNetX MNXR105032

2. UDP-N-acetylmuramate:L-alanine ligase (ADP-forming), EC 6.3.2.8
   ATP + L-Alanine + UDP-MurNAc -> H+ + ADP + Phosphate + UDP-N-acetylmuramoyl-L-alanine  (cytosol)
   Genes: k141_122674_2145_796
   MetaNetX MNXR105039

3. UDP-N-acetylmuramoyl-L-alanine:D-glutamate ligase(ADP-forming), EC 6.3.2.9
   ATP + D-Glutamate + UDP-N-acetylmuramoyl-L-alanine -> H+ + ADP + Phosphate + UDP-N-acetylmuramoyl-L-alanyl-D-glutamate  (cytosol)
   Genes: k141_108627_6_1202
   KEGG R02783; MetaNetX MNXR105038

4. UDP-N-acetyl-D-glucosamine:undecaprenyl-diphospho-N-acetylmuramoyl-L-alanyl-gamma-D-glutamyl-meso-2,6-diaminopimeloyl-D-alanyl-D-alanine 4-beta-N-acetylglucosaminlytransferase, EC 2.4.1.227
   UDP-N-acetylglucosamine + Undecaprenyl-diphospho-N-acetylmuramoyl-L-alanyl-D-glutamyl-meso-2-6-diaminopimeloyl-D-alanyl-D-alanine <-> UDP + Undecaprenyl-diphospho-N-acetylmuramoyl--N-acetylglucosamine-L-ala-D-glu-meso-2-6-diaminopimeloyl-D-ala-D-ala  (cytosol)
   Genes: k141_12284_1686_2726

5. UDP-N-acetyl-D-glucosamine:N-acetyl-alpha-D-muramyl(oyl-L-Ala-gamma-D-Glu-L-Lys-D-Ala-D-Ala)-diphosphoundecaprenol 4-beta-N-acetylglucosaminlytransferase, EC 2.4.1.227
   UDP-N-acetylglucosamine + MurAc(oyl-L-Ala-D-gamma-Glu-L-Lys-D-Ala-D-Ala)-diphospho- undecaprenol <-> UDP + Undecaprenyl-diphospho-N-acetylmuramoyl-(N-acetylglucosamine)-L-alanyl-gamma-D-glutamyl-L-lysyl-D-alanyl-D-alanine  (cytosol)
   Genes: k141_12284_1686_2726
   KEGG R05662, R06173; MetaNetX MNXR105036

Subsystem: PEPTIDOGLYCANSYN-PWY2